Pseudomonas_aeruginosa_SPT18_SEED_model (liaochen1988/Source_code_for_Pseudomonas_Metabolomics_Paper): Nicotinate and nicotinamide metabolism
Organism: Pseudomonas aeruginosa
11 reactions and 18 genes.
The model file names no subsystems; reactions are grouped by the subsystem or pathway that their identifiers have in BiGG, VMH, KEGG or MetaCyc, so a group may be only a fragment of its pathway.

1. Nicotinamide amidohydrolase, EC 3.5.1.19, 3.5.1.4
   H2O + Nicotinamide -> NH3 + Niacin  (cytosol_0)
   Genes: fig|287.6646.peg.5832

2. Nicotinate D ribonucleotide diphosphate phosphoribosyltransferase, EC 2.4.2.11
   PPi + Nicotinate ribonucleotide <-> PRPP + Niacin  (cytosol_0)
   Genes: fig|287.6646.peg.5833 or fig|287.6646.peg.5250

3. Nicotinate nucleotide pyrophosphate phosphoribosyltransferase carboxylating, EC 2.4.2.19
   H+ + PRPP + Quinolinate -> CO2 + PPi + Nicotinate ribonucleotide  (cytosol_0)
   Genes: fig|287.6646.peg.5402 or fig|287.6646.peg.6333

4. ATP:nicotinamide-nucleotide adenylyltransferase, EC 2.7.7.1, 2.7.7.18
   ATP + Nicotinate ribonucleotide <-> PPi + Deamido-NAD  (cytosol_0)
   Genes: (fig|287.6646.peg.1028 or fig|287.6646.peg.5831) or (fig|287.6646.peg.3321 or fig|287.6646.peg.1537 or fig|287.6646.peg.6494) or (fig|287.6646.peg.1028 or fig|287.6646.peg.5831)

5. deamido NAD ammonia ligase AMP forming, EC 6.3.1.5, 6.3.5.1
   ATP + NH3 + Deamido-NAD -> NAD + PPi + AMP + 2 H+  (cytosol_0)
   Genes: fig|287.6646.peg.5834

6. NADPH:NAD+ oxidoreductase (B-specific), EC 1.6.1.1, 1.6.1.2, 1.6.1.3
   NAD + NADPH <-> NADH + NADP  (cytosol_0)
   Genes: fig|287.6646.peg.2155 or fig|287.6646.peg.216

7. ATP:N-ribosylnicotinamide 5'-phosphotransferase, EC 2.7.1.22
   ATP + N-Ribosylnicotinamide <-> ADP + H+ + Nicotinamide ribonucleotide  (cytosol_0)
   Genes: fig|287.6646.peg.3660 or fig|287.6646.peg.5441

8. ATP:nicotinamide-nucleotide adenylyltransferase, EC 2.7.7.1, 2.7.7.18
   ATP + Nicotinamide ribonucleotide <-> NAD + PPi  (cytosol_0)
   Genes: (fig|287.6646.peg.3321 or fig|287.6646.peg.6494 or fig|287.6646.peg.1537) or (fig|287.6646.peg.5831 or fig|287.6646.peg.1028)

9. ATP:NAD+ 2'-phosphotransferase, EC 2.7.1.23
   ATP + NAD <-> NADP + ADP + H+  (cytosol_0)
   Genes: fig|287.6646.peg.2009

10. L aspartate oxygen oxidoreductase, EC 1.4.3.16
   O2 + L-Aspartate -> H2O2 + H+ + Iminoaspartate  (cytosol_0)
   Genes: fig|287.6646.peg.5013

11. glycerone phosphate iminosuccinate alkyltransferase cyclizing, EC 2.5.1.72
   Glycerone-phosphate + Iminoaspartate -> 2 H2O + Phosphate + Quinolinate  (cytosol_0)
   Genes: fig|287.6646.peg.4769